P. pastoris model iMT1026 v3 (edkerk/pcSecYeastSpecies): Glycolysis/Gluconeogenesis
Organism: Komagataella phaffii GS115
23 reactions and 23 genes.

reaction | equation | compartment | EC | gene rule | PMID
FBA2: D-Fructose 1-phosphate D-glyceraldehyde-3-phosphate-lyase | D-Fructose 1-phosphate <-> Dihydroxyacetone phosphate + D-Glyceraldehyde | cytosol | 4.1.2.13 | PAS_chr1-1_0072 | -
FBA3: Sedoheptulose 1,7-bisphosphate D-glyceraldehyde-3-phosphate-lyase | Sedoheptulose 1,7-bisphosphate <-> Dihydroxyacetone phosphate + D-Erythrose 4-phosphate | cytosol | 4.1.2.13 | PAS_chr1-1_0072 | -
FBA: fructose-bisphosphate aldolase | D-Fructose 1,6-bisphosphate <-> Dihydroxyacetone phosphate + Glyceraldehyde 3-phosphate | cytosol | 4.1.2.13 | PAS_chr1-1_0072 or PAS_chr1-1_0319 | -
TPI: triose-phosphate isomerase | Dihydroxyacetone phosphate <-> Glyceraldehyde 3-phosphate | cytosol | 5.3.1.1 | PAS_chr3_0951 | -
GAPD: glyceraldehyde-3-phosphate dehydrogenase | Phosphate + NAD+ + Glyceraldehyde 3-phosphate <-> H+ + NADH + 3-Phospho-D-glyceroyl phosphate | cytosol | 1.2.1.12 | PAS_chr2-1_0437 | -
DPGM: Diphosphoglyceromutase | 3-Phospho-D-glyceroyl phosphate <-> H+ + 2,3-Disphospho-D-glycerate | cytosol | 5.4.2.4 | PAS_chr3_0826 | -
PGK: phosphoglycerate kinase | ATP + 3-Phospho-D-glycerate <-> ADP + 3-Phospho-D-glyceroyl phosphate | cytosol | 2.7.2.3 | PAS_chr1-4_0292 | -
GLUK: Glucokinase | D-Glucose + ATP -> H+ + ADP + beta-D-glucose 6-phosphate | cytosol | 2.7.1.2 | PAS_chr4_0624 | -
G6PI: Glucose-6-phosphate isomerase | alpha-D-Glucose 6-phosphate <-> beta-D-glucose 6-phosphate | cytosol | 5.3.1.9 | PAS_chr3_0456 or PAS_chr1-4_0042 | -
G6PI3: Glucose-6-phosphate isomerase | beta-D-glucose 6-phosphate <-> D-Fructose 6-phosphate | cytosol | 5.3.1.9 | PAS_chr3_0456 | -
PFK: phosphofructokinase | ATP + D-Fructose 6-phosphate -> H+ + ADP + D-Fructose 1,6-bisphosphate | cytosol | 2.7.1.11 | PAS_chr1-4_0047 and PAS_chr2-1_0402 | -
FBP: fructose-bisphosphatase | H2O + D-Fructose 1,6-bisphosphate -> Phosphate + D-Fructose 6-phosphate | cytosol | 3.1.3.11 | PAS_chr3_0868 | -
PGI: glucose-6-phosphate isomerase | alpha-D-Glucose 6-phosphate <-> D-Fructose 6-phosphate | cytosol | 5.3.1.9 | PAS_chr3_0456 | -
PFK_2: Phosphofructokinase | ATP + D-Tagatose 6-phosphate -> H+ + ADP + D-Tagatose 1,6-biphosphate | cytosol | 2.7.1.11 | PAS_chr1-4_0047 and PAS_chr2-1_0402 | -
PFK_3: phosphofructokinase (s7p) | ATP + Sedoheptulose 7-phosphate -> H+ + ADP + Sedoheptulose 1,7-bisphosphate | cytosol | 2.7.1.11 | PAS_chr1-4_0047 and PAS_chr2-1_0402 | -
GLCISO: D-Glucose 1-epimerase | D-Glucose <-> beta-D-Glucose | cytosol | 5.1.3.3 | - | -
ENO: enolase | 2-Phospho-D-glycerate <-> H2O + Phosphoenolpyruvate | cytosol | 4.2.1.11 | PAS_chr3_0082 | -
PYK: pyruvate kinase | H+ + ADP + Phosphoenolpyruvate -> ATP + Pyruvate | cytosol | 2.7.1.40 | PAS_chr2-1_0769 | -
HEX1: hexokinase (D-glucose:ATP) | D-Glucose + ATP -> H+ + ADP + alpha-D-Glucose 6-phosphate | cytosol | 2.7.1.1 | PAS_chr3_1192 or PAS_chr4_0624 or PAS_chr1-4_0447 or PAS_chr1-4_0561 | -
HEX4: hexokinase (D-mannose:ATP) | ATP + D-Mannose -> H+ + ADP + D-Mannose 6-phosphate | cytosol | 2.7.1.1 | PAS_chr3_1192 or PAS_chr4_0624 or PAS_chr1-4_0447 or PAS_chr1-4_0561 | -
HEX7: hexokinase (D-fructose:ATP) | ATP + D-Fructose -> H+ + ADP + D-Fructose 6-phosphate | cytosol | 2.7.1.1 | PAS_chr3_1192 or PAS_chr4_0624 or PAS_chr1-4_0447 or PAS_chr1-4_0561 | -
PDHcm: pyruvate dehydrogenase (dihydrolipoamide dehydrogenase) | NAD+ + Dihydrolipoamide -> H+ + NADH + Lipoamide | mitochondria | 1.8.1.4 | PAS_chr2-1_0089 or PAS_chr2-2_0048 or PAS_chr1-3_0094 | -
PGM: phosphoglycerate mutase | 2-Phospho-D-glycerate <-> 3-Phospho-D-glycerate | cytosol | 5.4.2.1 | PAS_chr3_0826 or PAS_chr1-1_0427 or PAS_chr2-2_0177 or PAS_chr3_0693 | -